A KEGG organism pathway
Organism: Rodentibacter haemolyticus (Prokaryotes > Bacteria > other Gammaproteobacteria > Rodentibacter)
Derived from the reference map by orthology, which does not show that the pathway is active here.
Only part of this genome's gene assignments is listed here. (part 2 of 2)

## Further reactions
* Indoleglycerol phosphate <=> Indole. Indoleglycerol phosphate <=> Indole + D-Glyceraldehyde 3-phosphate (R02340, EC 4.2.1.20). Catalysed by tryptophan synthase alpha chain: trpA; tryptophan synthase beta chain: trpB.
* L-Methionine <=> S-Adenosyl-L-methionine. Orthophosphate + Diphosphate + S-Adenosyl-L-methionine <=> ATP + L-Methionine + H2O (R00177, EC 2.5.1.6). Catalysed by S-adenosylmethionine synthetase: metK (IHV77_10285).
* Citrate <=> cis-Aconitate. Citrate <=> cis-Aconitate + H2O (R01325, EC 4.2.1.3). Catalysed by aconitate hydratase 2 / 2-methylisocitrate dehydratase: acnB (IHV77_08625).
* cis-Aconitate <=> Isocitrate. Isocitrate <=> cis-Aconitate + H2O (R01900, EC 4.2.1.3). Catalysed by aconitate hydratase 2 / 2-methylisocitrate dehydratase: acnB.
* (S)-Malate <=> Oxaloacetate. (S)-Malate + NAD+ <=> Oxaloacetate + NADH + H+ (R00342, EC 1.1.1.37). Catalysed by malate dehydrogenase: mdh (IHV77_00315).
* L-Arogenate <=> L-Phenylalanine. L-Arogenate <=> L-Phenylalanine + H2O + CO2 (R00691, EC 4.2.1.51). Catalysed by chorismate mutase / prephenate dehydratase: IHV77_09675.
* L-Lysine <=> Cadaverine. L-Lysine <=> Cadaverine + CO2 (R00462, EC 4.1.1.18). Catalysed by lysine decarboxylase: IHV77_11655.
* trans,trans-Farnesyl diphosphate <=> di-trans,poly-cis-Undecaprenyl diphosphate. trans,trans-Farnesyl diphosphate + 8 Isopentenyl diphosphate <=> di-trans,poly-cis-Undecaprenyl diphosphate + 8 Diphosphate (R06447, EC 2.5.1.31). Catalysed by undecaprenyl diphosphate synthase: uppS (IHV77_05035).
* trans,trans-Farnesyl diphosphate <=> all-trans-Octaprenyl diphosphate. trans,trans-Farnesyl diphosphate + 5 Isopentenyl diphosphate <=> all-trans-Octaprenyl diphosphate + 5 Diphosphate (R09248, EC 2.5.1.90). Catalysed by octaprenyl-diphosphate synthase: ispB (IHV77_05465).
* Acyl-carrier protein + Malonyl-CoA <=> Malonyl-[acyl-carrier protein]. Malonyl-CoA + Acyl-carrier protein <=> CoA + Malonyl-[acyl-carrier protein] (R01626, EC 2.3.1.39). Catalysed by [acyl-carrier-protein] S-malonyltransferase: fabD (IHV77_07775).
* Acetyl-CoA <=> Malonyl-CoA. ATP + Acetyl-CoA + HCO3- <=> ADP + Orthophosphate + Malonyl-CoA (R00742, EC 6.4.1.2). Catalysed by acetyl-CoA carboxylase, biotin carboxylase subunit: accC (IHV77_08680); acetyl-CoA carboxylase carboxyl transferase subunit alpha: accA (IHV77_08980); acetyl-CoA carboxylase carboxyl transferase subunit beta: accD (IHV77_00690).
* Acetaldehyde <=> Acetate. Acetaldehyde + NAD+ + H2O <=> Acetate + NADH + H+ (R00710, EC 1.2.1.3). Catalysed by aldehyde dehydrogenase (NAD+): IHV77_05130.
* Malonyl-CoA <=> Dodecanoyl-[acyl-carrier protein]. Malonyl-CoA + Acetyl-CoA <=> Dodecanoyl-[acyl-carrier protein] (R11671). Catalysed by 3-oxoacyl-[acyl-carrier protein] reductase: fabG (IHV77_05240), fabG (IHV77_07780); enoyl-[acyl-carrier protein] reductase I: IHV77_01235; [acyl-carrier-protein] S-malonyltransferase: fabD.
* L-Aspartate <=> Oxaloacetate. L-Aspartate + 2-Oxoglutarate <=> Oxaloacetate + L-Glutamate (R00355, EC 2.6.1.1). Catalysed by aspartate aminotransferase: IHV77_11300.
* Oxaloacetate <=> Phosphoenolpyruvate. ATP + Oxaloacetate <=> ADP + Phosphoenolpyruvate + CO2 (R00341, EC 4.1.1.49). Catalysed by phosphoenolpyruvate carboxykinase (ATP): pckA (IHV77_04430).
* Pyruvate <=> Phosphoenolpyruvate. ATP + Pyruvate <=> ADP + Phosphoenolpyruvate (R00200, EC 2.7.1.40). Catalysed by pyruvate kinase: pyk (IHV77_10765).
* Pyruvate <=> Acetyl-CoA. Pyruvate + CoA + NAD+ <=> Acetyl-CoA + CO2 + NADH + H+ (R00209, EC 1.2.1.104). Catalysed by pyruvate dehydrogenase E1 component: aceE (IHV77_03235); dihydrolipoyl dehydrogenase: lpdA; pyruvate dehydrogenase E2 component (dihydrolipoyllysine-residue acetyltransferase): aceF (IHV77_03230).
* L-Tyrosine <=> 3-(4-Hydroxyphenyl)pyruvate. L-Tyrosine + 2-Oxoglutarate <=> 3-(4-Hydroxyphenyl)pyruvate + L-Glutamate (R00734, EC 2.6.1.1, 2.6.1.9). Catalysed by aspartate aminotransferase: IHV77_11300; histidinol-phosphate aminotransferase: hisC, IHV77_10875.
* Dimethylallyl diphosphate <=> tRNA containing 6-isopentenyladenosine. Dimethylallyl diphosphate + tRNA adenine <=> Diphosphate + tRNA containing 6-isopentenyladenosine (R01122, EC 2.5.1.75). Catalysed by tRNA dimethylallyltransferase: miaA (IHV77_03085).
* Dimethylallyl diphosphate <=> 1-Hydroxy-2-methyl-2-butenyl 4-diphosphate. Dimethylallyl diphosphate + 2 Oxidized ferredoxin + H2O <=> 1-Hydroxy-2-methyl-2-butenyl 4-diphosphate + 2 Reduced ferredoxin + 2 H+ (R08210, EC 1.17.7.4). Catalysed by 4-hydroxy-3-methylbut-2-en-1-yl diphosphate reductase: ispH.
* Menaquinone <=> Menaquinol. Menaquinone + H+ + NADH <=> Menaquinol + NAD+ (R02964, EC 1.6.5.2). Catalysed by NAD(P)H dehydrogenase (quinone): IHV77_03625; NAD(P)H dehydrogenase (quinone): IHV77_06250, IHV77_09200.
* Phylloquinol <=> Phylloquinone. Phylloquinone + NADH + H+ <=> Phylloquinol + NAD+ (R03816, EC 1.6.5.2). Catalysed by NAD(P)H dehydrogenase (quinone): IHV77_03625; NAD(P)H dehydrogenase (quinone): IHV77_06250, IHV77_09200.
* L-Valine <=> 3-Methyl-2-oxobutanoic acid. L-Valine + Pyruvate <=> 3-Methyl-2-oxobutanoic acid + L-Alanine (R01215, EC 2.6.1.66). Catalysed by alanine-synthesizing transaminase: IHV77_03445.
* 2-Oxoglutarate <=> Succinyl-CoA. 2-Oxoglutarate + CoA + NAD+ <=> Succinyl-CoA + CO2 + NADH + H+ (R08549, EC 1.2.1.105). Catalysed by 2-oxoglutarate dehydrogenase E1 component: sucA (IHV77_00305); dihydrolipoyl dehydrogenase: lpdA; 2-oxoglutarate dehydrogenase E2 component (dihydrolipoamide succinyltransferase): odhB (IHV77_00300).
* L-Glutamate <=> L-Glutamyl 5-phosphate. ATP + L-Glutamate <=> ADP + L-Glutamyl 5-phosphate (R00239, EC 2.7.2.11). Catalysed by glutamate 5-kinase: proB (IHV77_07545).
* Uroporphyrinogen I <=> Coproporphyrinogen I. Uroporphyrinogen I <=> Coproporphyrinogen I + 4 CO2 (R04972, EC 4.1.1.37). Catalysed by uroporphyrinogen decarboxylase: hemE.
* 3-Phospho-D-glycerate <=> 3-Phospho-D-glyceroyl phosphate. ATP + 3-Phospho-D-glycerate <=> ADP + 3-Phospho-D-glyceroyl phosphate (R01512, EC 2.7.2.3). Catalysed by phosphoglycerate kinase: pgk (IHV77_08595).
* 3-Phospho-D-glycerate <=> 3-Phosphonooxypyruvate. 3-Phospho-D-glycerate + NAD+ <=> 3-Phosphonooxypyruvate + NADH + H+ (R01513, EC 1.1.1.95). Catalysed by D-3-phosphoglycerate dehydrogenase / 2-oxoglutarate reductase: serA (IHV77_06820).
* L-Serine <=> Pyruvate. L-Serine <=> Pyruvate + Ammonia (R00220, EC 4.3.1.17, 4.3.1.19). Catalysed by L-serine dehydratase: IHV77_03310; threonine dehydratase: ilvA (IHV77_07205).
* L-Serine <=> O-Phospho-L-serine. O-Phospho-L-serine + H2O <=> L-Serine + Orthophosphate (R00582, EC 3.1.3.3). Catalysed by phosphoserine phosphatase: serB (IHV77_08505).
* O-Phospho-L-serine <=> 3-Phosphonooxypyruvate. O-Phospho-L-serine + 2-Oxoglutarate <=> 3-Phosphonooxypyruvate + L-Glutamate (R04173, EC 2.6.1.52). Catalysed by phosphoserine aminotransferase: serC (IHV77_10880).
* L-Cystathionine <=> L-Homocysteine. L-Cystathionine + H2O <=> L-Homocysteine + Ammonia + Pyruvate (R01286, EC 4.4.1.13). Catalysed by cysteine-S-conjugate beta-lyase: metC (IHV77_01430).
* L-Homocysteine <=> L-Methionine. 5-Methyltetrahydrofolate + L-Homocysteine <=> Tetrahydrofolate + L-Methionine (R00946, EC 2.1.1.13). Catalysed by 5-methyltetrahydrofolate--homocysteine methyltransferase: metH (IHV77_04705).
* 2-(2'-Methylthio)ethylmalic acid <=> 3-(2'-Methylthio)ethylmalic acid (R08620, EC 4.2.1.170). Catalysed by 3-isopropylmalate/(R)-2-methylmalate dehydratase large subunit: leuC.
* 2-Oxo-5-methylthiopentanoic acid <=> Homomethionine. 2-Oxo-5-methylthiopentanoic acid + L-Amino acid <=> Homomethionine + 2-Oxo acid (R08622, EC 2.6.1.-). Catalysed by branched-chain amino acid aminotransferase: IHV77_02180.
* L-Homocysteine <=> L-Methionine. 5-Methyltetrahydropteroyltri-L-glutamate + L-Homocysteine <=> Tetrahydropteroyltri-L-glutamate + L-Methionine (R04405, EC 2.1.1.14). Catalysed by 5-methyltetrahydropteroyltriglutamate--homocysteine methyltransferase: metE (IHV77_11335).
* D-Glycerate <=> 2-Phospho-D-glycerate. D-Glycerate + ATP <=> 2-Phospho-D-glycerate + ADP (R08572, EC 2.7.1.165). Catalysed by glycerate 2-kinase: IHV77_04015.
* 2-Phospho-D-glycerate <=> Phosphoenolpyruvate. 2-Phospho-D-glycerate <=> Phosphoenolpyruvate + H2O (R00658, EC 4.2.1.11). Catalysed by enolase 1/2/3: eno (IHV77_08555).
* 2-Phospho-D-glycerate <=> 3-Phospho-D-glycerate (R01518, EC 5.4.2.11). Catalysed by 2,3-bisphosphoglycerate-dependent phosphoglycerate mutase: IHV77_04390.
* Ammonia <=> Carbamoyl phosphate. ATP + Ammonia + HCO3- <=> ADP + Carbamoyl phosphate + H2O (R00150, EC 2.7.2.2). Catalysed by carbamate kinase: arcC (IHV77_03300).
* L-Proline <=> (S)-1-Pyrroline-5-carboxylate. L-Proline + NAD+ <=> (S)-1-Pyrroline-5-carboxylate + NADH + H+ (R01248, EC 1.5.1.2). Catalysed by pyrroline-5-carboxylate reductase: IHV77_04280.
* L-Proline <=> (S)-1-Pyrroline-5-carboxylate. L-Proline + NADP+ <=> (S)-1-Pyrroline-5-carboxylate + NADPH + H+ (R01251, EC 1.5.1.2). Catalysed by pyrroline-5-carboxylate reductase: IHV77_04280.
* L-Proline <=> (S)-1-Pyrroline-5-carboxylate. L-Proline + Quinone <=> (S)-1-Pyrroline-5-carboxylate + Hydroquinone (R01253, EC 1.5.5.2). Catalysed by RHH-type transcriptional regulator, proline utilization regulon repressor / proline dehydrogenase / delta 1-pyrroline-5-carboxylate dehydrogenase: putA (IHV77_01835).
* ATP + Glycerol <=> ADP + sn-Glycerol 3-phosphate (R00847, EC 2.7.1.30). Catalysed by glycerol kinase: glpK (IHV77_06570).
* Links D-Glyceraldehyde and D-Glycerate. D-Glyceraldehyde + NAD+ + H2O <=> D-Glycerate + NADH + H+ (R01752, EC 1.2.1.3). Catalysed by aldehyde dehydrogenase (NAD+): IHV77_05130.
* CDP-diacylglycerol <=> Phosphatidylserine. CDP-diacylglycerol + L-Serine <=> CMP + Phosphatidylserine (R01800, EC 2.7.8.8). Catalysed by CDP-diacylglycerol---serine O-phosphatidyltransferase: pssA (IHV77_05145).
* Phosphatidylserine <=> Phosphatidylethanolamine. Phosphatidylserine <=> Phosphatidylethanolamine + CO2 (R02055, EC 4.1.1.65). Catalysed by phosphatidylserine decarboxylase: psd (IHV77_04855).
* Phosphatidate <=> CDP-diacylglycerol. CTP + Phosphatidate <=> Diphosphate + CDP-diacylglycerol (R01799, EC 2.7.7.41). Catalysed by phosphatidate cytidylyltransferase: IHV77_05030.
* Phosphatidate <=> 1-Acyl-sn-glycerol 3-phosphate. Phosphatidate + CoA <=> 1-Acyl-sn-glycerol 3-phosphate + Acyl-CoA (R02241, EC 2.3.1.51). Catalysed by 1-acyl-sn-glycerol-3-phosphate acyltransferase: IHV77_07330.
* 1,2-Diacyl-sn-glycerol <=> Phosphatidate. ATP + 1,2-Diacyl-sn-glycerol <=> ADP + Phosphatidate (R02240, EC 2.7.1.107). Catalysed by diacylglycerol kinase (ATP): IHV77_04075.
* ADP <=> ATP. ATP + NDP <=> ADP + Nucleoside triphosphate (R00331, EC 2.7.4.6). Catalysed by nucleoside-diphosphate kinase: ndk (IHV77_03345).
* L-Glutamate 5-semialdehyde <=> L-Glutamyl 5-phosphate. L-Glutamate 5-semialdehyde + Orthophosphate + NADP+ <=> L-Glutamyl 5-phosphate + NADPH + H+ (R03313, EC 1.2.1.41). Catalysed by glutamate-5-semialdehyde dehydrogenase: proA (IHV77_03190).
* L-Ornithine <=> Putrescine. L-Ornithine <=> Putrescine + CO2 (R00670, EC 4.1.1.17). Catalysed by ornithine decarboxylase: speF (IHV77_06480).
* L-Ornithine <=> L-Proline. L-Ornithine <=> L-Proline + Ammonia (R00671, EC 4.3.1.12). Catalysed by ornithine cyclodeaminase: IHV77_05160.
* sn-Glycerol 3-phosphate <=> Glycerone phosphate. sn-Glycerol 3-phosphate + NAD+ <=> Glycerone phosphate + NADH + H+ (R00842, EC 1.1.1.94). Catalysed by glycerol-3-phosphate dehydrogenase (NAD(P)+): gpsA (IHV77_07175).
* sn-Glycerol 3-phosphate <=> Glycerone phosphate. sn-Glycerol 3-phosphate + NADP+ <=> Glycerone phosphate + NADPH + H+ (R00844, EC 1.1.1.94). Catalysed by glycerol-3-phosphate dehydrogenase (NAD(P)+): gpsA.
* sn-Glycerol 3-phosphate <=> Glycerone phosphate. sn-Glycerol 3-phosphate + FAD <=> Glycerone phosphate + FADH2 (R00848, EC 1.1.5.3). Catalysed by glycerol-3-phosphate dehydrogenase: glpA (IHV77_06595); glycerol-3-phosphate dehydrogenase subunit B: glpB (IHV77_06600); glycerol-3-phosphate dehydrogenase subunit C: glpC (IHV77_06605).
* sn-Glycerol 3-phosphate <=> 1-Acyl-sn-glycerol 3-phosphate. sn-Glycerol 3-phosphate + Acyl-CoA <=> 1-Acyl-sn-glycerol 3-phosphate + CoA (R00851, EC 2.3.1.15). Catalysed by glycerol-3-phosphate O-acyltransferase: plsB (IHV77_08470).
* sn-Glycerol 3-phosphate <=> 1-Acyl-sn-glycerol 3-phosphate. Acyl phosphate + sn-Glycerol 3-phosphate <=> 1-Acyl-sn-glycerol 3-phosphate + Orthophosphate (R12241, EC 2.3.1.275). Catalysed by acyl phosphate:glycerol-3-phosphate acyltransferase: plsY (IHV77_08095).
* D-Ribulose 5-phosphate <=> D-Xylulose 5-phosphate (R01529, EC 5.1.3.1). Catalysed by ribulose-phosphate 3-epimerase: rpe (IHV77_06790).
* D-Fructose 6-phosphate <=> D-Fructose 1,6-bisphosphate. ATP + D-Fructose 6-phosphate <=> ADP + D-Fructose 1,6-bisphosphate (R00756, EC 2.7.1.11). Catalysed by 6-phosphofructokinase 1: pfkA (IHV77_07750).
* D-Fructose 1,6-bisphosphate <=> Glycerone phosphate + D-Glyceraldehyde 3-phosphate (R01068, EC 4.1.2.13). Catalysed by fructose-bisphosphate aldolase, class II: fbaA (IHV77_08600).
* D-Glyceraldehyde 3-phosphate <=> Glycerone phosphate (R01015, EC 5.3.1.1). Catalysed by triosephosphate isomerase (TIM): tpiA (IHV77_07555).
* D-Glyceraldehyde 3-phosphate <=> 3-Phospho-D-glyceroyl phosphate. D-Glyceraldehyde 3-phosphate + Orthophosphate + NAD+ <=> 3-Phospho-D-glyceroyl phosphate + NADH + H+ (R01061, EC 1.2.1.12). Catalysed by glyceraldehyde 3-phosphate dehydrogenase (phosphorylating): gap (IHV77_03890).
* D-Glyceraldehyde 3-phosphate + D-Fructose 6-phosphate <=> D-Erythrose 4-phosphate + D-Xylulose 5-phosphate. D-Fructose 6-phosphate + D-Glyceraldehyde 3-phosphate <=> D-Erythrose 4-phosphate + D-Xylulose 5-phosphate (R01067, EC 2.2.1.1). Catalysed by transketolase: tkt (IHV77_08495).
* D-Glyceraldehyde 3-phosphate + Sedoheptulose 7-phosphate <=> D-Xylulose 5-phosphate + D-Ribose 5-phosphate. Sedoheptulose 7-phosphate + D-Glyceraldehyde 3-phosphate <=> D-Ribose 5-phosphate + D-Xylulose 5-phosphate (R01641, EC 2.2.1.1). Catalysed by transketolase: tkt.
* D-Ribose 5-phosphate <=> 5-Phospho-alpha-D-ribose 1-diphosphate. ATP + D-Ribose 5-phosphate <=> AMP + 5-Phospho-alpha-D-ribose 1-diphosphate (R01049, EC 2.7.6.1). Catalysed by ribose-phosphate pyrophosphokinase: IHV77_00835.
* D-Ribose 5-phosphate <=> D-Ribulose 5-phosphate (R01056, EC 5.3.1.6). Catalysed by ribose 5-phosphate isomerase A: rpiA (IHV77_06815).
* D-Glyceraldehyde 3-phosphate + Sedoheptulose 7-phosphate <=> D-Erythrose 4-phosphate + D-Fructose 6-phosphate. Sedoheptulose 7-phosphate + D-Glyceraldehyde 3-phosphate <=> D-Erythrose 4-phosphate + D-Fructose 6-phosphate (R08575, EC 2.2.1.2). Catalysed by transaldolase: tal (IHV77_07000).
* D-Fructose 6-phosphate <=> D-Fructose 1,6-bisphosphate. D-Fructose 1,6-bisphosphate + H2O <=> D-Fructose 6-phosphate + Orthophosphate (R00762, EC 3.1.3.11). Catalysed by fructose-1,6-bisphosphatase II: glpX (IHV77_06270); fructose-1,6-bisphosphatase I: fbp (IHV77_10825).
* 2-Oxoadipate <=> Glutaryl-CoA. 2-Oxoadipate + CoA + NAD+ <=> Glutaryl-CoA + CO2 + NADH + H+ (R01933, EC 1.2.1.-). Catalysed by dihydrolipoyl dehydrogenase: lpdA; 2-oxoglutarate dehydrogenase E2 component (dihydrolipoamide succinyltransferase): odhB.
* Indole <=> L-Tryptophan. L-Serine + Indole <=> L-Tryptophan + H2O (R00674, EC 4.2.1.20). Catalysed by tryptophan synthase alpha chain: trpA; tryptophan synthase beta chain: trpB.
* Prephenate <=> 3-(4-Hydroxyphenyl)pyruvate. Prephenate + NAD+ <=> 3-(4-Hydroxyphenyl)pyruvate + CO2 + NADH + H+ (R01728, EC 1.3.1.12). Catalysed by chorismate mutase / prephenate dehydrogenase: tyrA.
* (S)-Malate <=> Fumarate. (S)-Malate <=> Fumarate + H2O (R01082, EC 4.2.1.2). Catalysed by fumarate hydratase, class II: fumC (IHV77_02985).
* alpha-D-Glucose 6-phosphate <=> beta-D-Glucose 6-phosphate (R02739, EC 5.1.3.15, 5.3.1.9). Catalysed by glucose-6-phosphate 1-epimerase: IHV77_11030; glucose-6-phosphate isomerase: pgi (IHV77_00960).
* beta-D-Glucose 6-phosphate <=> D-Glucono-1,5-lactone 6-phosphate. beta-D-Glucose 6-phosphate + NADP+ <=> D-Glucono-1,5-lactone 6-phosphate + NADPH + H+ (R02736, EC 1.1.1.363, 1.1.1.49). Catalysed by glucose-6-phosphate 1-dehydrogenase: IHV77_06755.
* D-Glucono-1,5-lactone 6-phosphate <=> 6-Phospho-D-gluconate. D-Glucono-1,5-lactone 6-phosphate + H2O <=> 6-Phospho-D-gluconate (R02035, EC 3.1.1.31). Catalysed by 6-phosphogluconolactonase: pgl (IHV77_06760).
* 6-Phospho-D-gluconate <=> D-Ribulose 5-phosphate. 6-Phospho-D-gluconate + NADP+ <=> D-Ribulose 5-phosphate + CO2 + NADPH + H+ (R01528, EC 1.1.1.44). Catalysed by 6-phosphogluconate dehydrogenase: gnd (IHV77_06775).
* 6-Phospho-D-gluconate <=> D-Ribulose 5-phosphate. 6-Phospho-D-gluconate + NAD+ <=> D-Ribulose 5-phosphate + CO2 + NADH + H+ (R10221, EC 1.1.1.343). Catalysed by 6-phosphogluconate dehydrogenase: gnd.
* beta-D-Glucose 6-phosphate <=> D-Glucono-1,5-lactone 6-phosphate. beta-D-Glucose 6-phosphate + NAD+ <=> D-Glucono-1,5-lactone 6-phosphate + NADH + H+ (R10907, EC 1.1.1.363). Catalysed by glucose-6-phosphate 1-dehydrogenase: IHV77_06755.
* alpha-D-Glucose 6-phosphate <=> beta-D-Fructose 6-phosphate (R02740, EC 5.3.1.9). Catalysed by glucose-6-phosphate isomerase: pgi.
* alpha-D-Glucose 6-phosphate <=> D-Fructose 6-phosphate (R13199, EC 5.3.1.9). Catalysed by glucose-6-phosphate isomerase: pgi.
* D-Gluconic acid <=> 6-Phospho-D-gluconate. ATP + D-Gluconic acid <=> ADP + 6-Phospho-D-gluconate (R01737, EC 2.7.1.12). Catalysed by gluconokinase: IHV77_01915.
* D-Glucose 6-phosphate <=> D-Fructose 6-phosphate (R00771, EC 5.3.1.9). Catalysed by glucose-6-phosphate isomerase: pgi.
* 1D-myo-Inositol 3-phosphate <=> myo-Inositol. 1D-myo-Inositol 3-phosphate + H2O <=> myo-Inositol + Orthophosphate (R01187, EC 3.1.3.25). Catalysed by myo-inositol-1(or 4)-monophosphatase: suhB (IHV77_01290).
* myo-Inositol <=> 2,4,6/3,5-Pentahydroxycyclohexanone. myo-Inositol + NAD+ <=> 2,4,6/3,5-Pentahydroxycyclohexanone + NADH + H+ (R01183, EC 1.1.1.18). Catalysed by myo-inositol 2-dehydrogenase / D-chiro-inositol 1-dehydrogenase: iolG (IHV77_11580).
* Starch <=> D-Glucose 1-phosphate. Starch + Orthophosphate <=> Amylose + D-Glucose 1-phosphate (R02111, EC 2.4.1.1). Catalysed by glycogen phosphorylase: IHV77_03900, glgP (IHV77_07515); 4-alpha-glucanotransferase: malQ (IHV77_07510).
* L-Homoserine <=> O-Succinyl-L-homoserine. Succinyl-CoA + L-Homoserine <=> CoA + O-Succinyl-L-homoserine (R01777, EC 2.3.1.46). Catalysed by homoserine O-acetyltransferase/O-succinyltransferase: IHV77_10855.
* O-Succinyl-L-homoserine <=> Succinate + L-Cystathionine. O-Succinyl-L-homoserine + L-Cysteine <=> L-Cystathionine + Succinate (R03260, EC 2.5.1.48). Catalysed by cystathionine gamma-synthase: IHV77_01825.
* Succinate <=> Succinyl-CoA. ATP + Succinate + CoA <=> ADP + Orthophosphate + Succinyl-CoA (R00405, EC 6.2.1.5). Catalysed by succinyl-CoA synthetase alpha subunit: sucD (IHV77_00290); succinyl-CoA synthetase beta subunit: sucC (IHV77_00295).
* Succinate <=> Fumarate. Quinone + Succinate <=> Hydroquinone + Fumarate (R02164, EC 1.3.5.1). Catalysed by succinate dehydrogenase flavoprotein subunit: frdA (IHV77_03325); succinate dehydrogenase iron-sulfur subunit: IHV77_03330; succinate dehydrogenase subunit C: frdC (IHV77_03335); succinate dehydrogenase subunit D: frdD (IHV77_03340).
* L-Threonine <=> 2-Oxobutanoate. L-Threonine <=> 2-Oxobutanoate + Ammonia (R00996, EC 4.3.1.19). Catalysed by threonine dehydratase: ilvA.
* Fe-coproporphyrin III <=> Coproporphyrin III. Fe-coproporphyrin III + 2 H+ <=> Coproporphyrin III + Fe2+ (R11329, EC 4.99.1.9). Catalysed by protoporphyrin/coproporphyrin ferrochelatase: hemH.
* Aminofructose 6-phosphate <=> Iminoerythrose 4-phosphate. Aminofructose 6-phosphate + D-Ribose 5-phosphate <=> Iminoerythrose 4-phosphate + Sedoheptulose 7-phosphate (R06590, EC 2.2.1.1). Catalysed by transketolase: tkt.
* AMP <=> ADP. ATP + AMP <=> 2 ADP (R00127, EC 2.7.4.3). Catalysed by adenylate kinase: adk (IHV77_07805).
* IMP <=> 1-(5'-Phosphoribosyl)-5-formamido-4-imidazolecarboxamide. IMP + H2O <=> 1-(5'-Phosphoribosyl)-5-formamido-4-imidazolecarboxamide (R01127, EC 3.5.4.10). Catalysed by phosphoribosylaminoimidazolecarboxamide formyltransferase / IMP cyclohydrolase: purH (IHV77_05420).
* IMP <=> Xanthosine 5'-phosphate. IMP + NAD+ + H2O <=> Xanthosine 5'-phosphate + NADH + H+ (R01130, EC 1.1.1.205). Catalysed by IMP dehydrogenase: guaB (IHV77_10100).
* Xanthosine 5'-phosphate <=> Xanthine. Xanthosine 5'-phosphate + Diphosphate <=> Xanthine + 5-Phospho-alpha-D-ribose 1-diphosphate (R02142, EC 2.4.2.22, 2.4.2.8). Catalysed by hypoxanthine phosphoribosyltransferase: hpt (IHV77_10385); xanthine phosphoribosyltransferase: gpt (IHV77_06955).
* Xanthosine 5'-phosphate <=> Xanthosine. Xanthosine 5'-phosphate + H2O <=> Xanthosine + Orthophosphate (R02719, EC 3.1.3.5). Catalysed by 5'/3'-nucleotidase: surE (IHV77_07040); 5'-nucleotidase / UDP-sugar diphosphatase: IHV77_09670.
* Xanthosine <=> Xanthine. Xanthosine + Orthophosphate <=> Xanthine + alpha-D-Ribose 1-phosphate (R02297, EC 2.4.2.1). Catalysed by purine-nucleoside phosphorylase: deoD (IHV77_07060).
* L-Asparagine <=> L-Aspartate. ATP + L-Aspartate + Ammonia <=> AMP + Diphosphate + L-Asparagine (R00483, EC 6.3.1.1). Catalysed by aspartate--ammonia ligase: IHV77_06825.
* L-Asparagine <=> L-Aspartate. L-Asparagine + H2O <=> L-Aspartate + Ammonia (R00485, EC 3.5.1.1). Catalysed by L-asparaginase: ansB (IHV77_07190).
* Ethanol <=> Acetaldehyde. Ethanol + NAD+ <=> Acetaldehyde + NADH + H+ (R00754, EC 1.1.1.1). Catalysed by alcohol dehydrogenase: IHV77_08280; acetaldehyde dehydrogenase / alcohol dehydrogenase: adhE (IHV77_05840).
* 5-Phosphoribosylamine <=> 5-Phospho-alpha-D-ribose 1-diphosphate. 5-Phosphoribosylamine + Diphosphate + L-Glutamate <=> L-Glutamine + 5-Phospho-alpha-D-ribose 1-diphosphate + H2O (R01072, EC 2.4.2.14). Catalysed by amidophosphoribosyltransferase: purF (IHV77_02215).
* L-Leucine <=> 4-Methyl-2-oxopentanoate. L-Leucine + 2-Oxoglutarate <=> 4-Methyl-2-oxopentanoate + L-Glutamate (R01090, EC 2.6.1.42). Catalysed by branched-chain amino acid aminotransferase: IHV77_02180.
* alpha-D-Glucose <=> beta-D-Glucose (R01602, EC 5.1.3.3). Catalysed by aldose 1-epimerase: galM (IHV77_02310).
* Bilirubin beta-diglucuronide <=> D-Urobilinogen. Bilirubin beta-diglucuronide + 2 H2O + 3 Reduced acceptor <=> D-Urobilinogen + 2 D-Glucuronate + 3 Acceptor (R04979, EC 3.2.1.31). Catalysed by beta-glucuronidase: uidA (IHV77_05785).
* 5-Phosphoribosylamine <=> 5'-Phosphoribosylglycinamide. ATP + 5-Phosphoribosylamine + Glycine <=> ADP + Orthophosphate + 5'-Phosphoribosylglycinamide (R04144, EC 6.3.4.13). Catalysed by phosphoribosylamine---glycine ligase: purD (IHV77_05415).
* 5'-Phosphoribosylglycinamide <=> 5'-Phosphoribosyl-N-formylglycinamide. 10-Formyltetrahydrofolate + 5'-Phosphoribosylglycinamide <=> Tetrahydrofolate + 5'-Phosphoribosyl-N-formylglycinamide (R04325, EC 2.1.2.2). Catalysed by phosphoribosylglycinamide formyltransferase 1: purN (IHV77_03545).
* 5'-Phosphoribosyl-N-formylglycinamide <=> 2-(Formamido)-N1-(5'-phosphoribosyl)acetamidine. ATP + 5'-Phosphoribosyl-N-formylglycinamide + L-Glutamine + H2O <=> ADP + Orthophosphate + 2-(Formamido)-N1-(5'-phosphoribosyl)acetamidine + L-Glutamate (R04463, EC 6.3.5.3). Catalysed by phosphoribosylformylglycinamidine synthase: purL (IHV77_07310).
* 2-(Formamido)-N1-(5'-phosphoribosyl)acetamidine <=> Aminoimidazole ribotide. ATP + 2-(Formamido)-N1-(5'-phosphoribosyl)acetamidine <=> ADP + Orthophosphate + Aminoimidazole ribotide (R04208, EC 6.3.3.1). Catalysed by phosphoribosylformylglycinamidine cyclo-ligase: purM (IHV77_03540).
* Aminoimidazole ribotide <=> 5-Carboxyamino-1-(5-phospho-D-ribosyl)imidazole. ATP + Aminoimidazole ribotide + HCO3- <=> ADP + Orthophosphate + 5-Carboxyamino-1-(5-phospho-D-ribosyl)imidazole (R07404, EC 6.3.4.18). Catalysed by 5-(carboxyamino)imidazole ribonucleotide synthase: purK (IHV77_11305).
* 5-Carboxyamino-1-(5-phospho-D-ribosyl)imidazole <=> 1-(5-Phospho-D-ribosyl)-5-amino-4-imidazolecarboxylate (R07405, EC 5.4.99.18). Catalysed by 5-(carboxyamino)imidazole ribonucleotide mutase: purE (IHV77_11310).
* 1-(5-Phospho-D-ribosyl)-5-amino-4-imidazolecarboxylate <=> 1-(5'-Phosphoribosyl)-5-amino-4-(N-succinocarboxamide)-imidazole. ATP + 1-(5-Phospho-D-ribosyl)-5-amino-4-imidazolecarboxylate + L-Aspartate <=> ADP + Orthophosphate + 1-(5'-Phosphoribosyl)-5-amino-4-(N-succinocarboxamide)-imidazole (R04591, EC 6.3.2.6). Catalysed by phosphoribosylaminoimidazole-succinocarboxamide synthase: IHV77_09415.
* 1-(5'-Phosphoribosyl)-5-amino-4-(N-succinocarboxamide)-imidazole <=> 1-(5'-Phosphoribosyl)-5-amino-4-imidazolecarboxamide. 1-(5'-Phosphoribosyl)-5-amino-4-(N-succinocarboxamide)-imidazole <=> Fumarate + 1-(5'-Phosphoribosyl)-5-amino-4-imidazolecarboxamide (R04559, EC 4.3.2.2). Catalysed by adenylosuccinate lyase: purB (IHV77_08560).
* 1-(5'-Phosphoribosyl)-5-amino-4-imidazolecarboxamide <=> 1-(5'-Phosphoribosyl)-5-formamido-4-imidazolecarboxamide. 10-Formyltetrahydrofolate + 1-(5'-Phosphoribosyl)-5-amino-4-imidazolecarboxamide <=> Tetrahydrofolate + 1-(5'-Phosphoribosyl)-5-formamido-4-imidazolecarboxamide (R04560, EC 2.1.2.3). Catalysed by phosphoribosylaminoimidazolecarboxamide formyltransferase / IMP cyclohydrolase: purH.
* 5'-Phosphoribosylglycinamide <=> 5'-Phosphoribosyl-N-formylglycinamide. Formate + ATP + 5'-Phosphoribosylglycinamide <=> ADP + Orthophosphate + 5'-Phosphoribosyl-N-formylglycinamide (R06974, EC 6.3.1.21). Catalysed by phosphoribosylglycinamide formyltransferase 2: purT (IHV77_06400).
* UDP-glucose <=> D-Glucose 1-phosphate. UTP + D-Glucose 1-phosphate <=> Diphosphate + UDP-glucose (R00289, EC 2.7.7.9). Catalysed by UTP--glucose-1-phosphate uridylyltransferase: galU (IHV77_07695).
* D-Fructose <=> D-Fructose 6-phosphate. ATP + D-Fructose <=> ADP + D-Fructose 6-phosphate (R00760, EC 2.7.1.4). Catalysed by fructokinase: IHV77_11000.
* Sucrose <=> D-Fructose. Sucrose + H2O <=> D-Fructose + D-Glucose (R00801, EC 3.2.1.26). Catalysed by beta-fructofuranosidase: IHV77_10990.
* Enzyme N6-(dihydrolipoyl)lysine + NAD+ <=> Enzyme N6-(lipoyl)lysine + NADH + H+ (R07618, EC 1.8.1.4). Catalysed by dihydrolipoyl dehydrogenase: lpdA.

## Other genes on the map
* glpE (IHV77_07120): thiosulfate sulfurtransferase GlpE [K02439; EC 2.8.1.1]
* plsX (IHV77_07765): phosphate acyltransferase PlsX [K03621; EC 2.3.1.274]

The pathway described above: Biosynthesis of secondary metabolites - Rodentibacter haemolyticus
KEGG pathway rhae01110

## Modules complete in this genome
* Valine/isoleucine biosynthesis, pyruvate => valine / 2-oxobutanoate => isoleucine (M00019)
* Cysteine biosynthesis, serine => cysteine (M00021)
* Shikimate pathway, phosphoenolpyruvate + erythrose-4P => chorismate (M00022)
* Tryptophan biosynthesis, chorismate => tryptophan (M00023)
* Riboflavin biosynthesis, plants and bacteria, GTP => riboflavin/FMN/FAD (M00125)
* Histidine biosynthesis, PRPP => histidine (M00026)
* Threonine biosynthesis, aspartate => homoserine => threonine (M00018)
* Heme biosynthesis, plants and bacteria, glutamate => heme (M00121)
* Leucine biosynthesis, 2-oxoisovalerate => 2-oxoisocaproate (M00432)
* dTDP-L-Rha biosynthesis, Glc-1P => dTDP-L-Rha (M00793)

## Related pathways
* Glycolysis / Gluconeogenesis; Citrate cycle (TCA cycle); Pentose phosphate pathway; Ascorbate and aldarate metabolism; Ubiquinone and other terpenoid-quinone biosynthesis; Arginine biosynthesis; Purine metabolism; Alanine, aspartate and glutamate metabolism; Glycine, serine and threonine metabolism; Monobactam biosynthesis; Cysteine and methionine metabolism; Valine, leucine and isoleucine degradation; Valine, leucine and isoleucine biosynthesis; Lysine biosynthesis; Carbapenem biosynthesis; Histidine metabolism; Tryptophan metabolism; Phenylalanine, tyrosine and tryptophan biosynthesis; Novobiocin biosynthesis; Cyanoamino acid metabolism; Starch and sucrose metabolism; Streptomycin biosynthesis; Polyketide sugar unit biosynthesis; Acarbose and validamycin biosynthesis; Glycerophospholipid metabolism; Glyoxylate and dicarboxylate metabolism; Butanoate metabolism; Riboflavin metabolism; Pantothenate and CoA biosynthesis; Porphyrin metabolism; Terpenoid backbone biosynthesis; Biosynthesis of various plant secondary metabolites
